lactose degradation II in an organism or community that the file does not name
Subsystem of 370_genome (pavan-kumar-s/community_modelling), a genome-scale metabolic model of an organism or community that the file does not name. It holds 14 reactions and 3 genes.

- H2O + Lactose-6-phosphate → Phosphate + LACT in the cytosol. glycosyl hydrolase family 35 protein (EC 3.2.1.23), encoded by NODE_1_370570_367511 and (NODE_1_121586_123649 or NODE_3_13393_11273).
- H2O + LACT → D-Glucose + Galactose in the cytosol. Lactose galactohydrolase (EC 3.2.1.23), encoded by NODE_1_370570_367511 and (NODE_1_121586_123649 or NODE_3_13393_11273).
- H2O + LACT → Galactose + ALPHA-D-GLUCOSE in the cytosol. Lactose galactohydrolase (EC 3.2.1.23), encoded by NODE_1_370570_367511 and (NODE_1_121586_123649 or NODE_3_13393_11273).
- H2O + LacCer → beta D-Galactose + Glucocerebroside in the cytosol. beta-D-Galactosyl-1,4-beta-D-glucosylceramide galactohydrolase (EC 3.2.1.23), encoded by NODE_1_370570_367511 and (NODE_1_121586_123649 or NODE_3_13393_11273).
- H2O + 3-Ketolactose → beta-D-Glucose + 3-Keto-beta-D-galactose in the cytosol. 3-Ketolactose galactohydrolase (EC 3.2.1.23), encoded by NODE_1_370570_367511 and (NODE_1_121586_123649 or NODE_3_13393_11273).
- H2O + GA1 → Galactose + GA2 in the cytosol. Gal-beta1->3GalNAc-beta1->4Gal-beta1->4Glc-beta1->1'Cer galactohydrolase (EC 3.2.1.23), encoded by NODE_1_370570_367511 and (NODE_1_121586_123649 or NODE_3_13393_11273).
- H2O + GM1 ⇌ Galactose + GM2 in the cytosol. glycosyl hydrolase family 35 protein (EC 3.2.1.23), encoded by NODE_1_370570_367511 and (NODE_1_121586_123649 or NODE_3_13393_11273).
- H2O + LacCer → Galactose + Glucocerebroside in the cytosol. beta-D-Galactosyl-1,4-beta-D-glucosylceramide galactohydrolase (EC 3.2.1.23), encoded by NODE_1_370570_367511 and (NODE_1_121586_123649 or NODE_3_13393_11273).
- H2O + GM1 → Galactose + GM2 in the cytosol. D-Galactosyl-N-acetyl-D-galactosaminyl-(N-acetylneuraminyl)-D- galactosyl-D-glucosylceramide galactohydrolase (EC 3.2.1.23), encoded by NODE_1_370570_367511 and (NODE_1_121586_123649 or NODE_3_13393_11273).
- H2O + LacCer → Glucocerebroside + alpha-D-Galactose in the cytosol. R06099 (EC 3.2.1.23), encoded by NODE_1_370570_367511 and (NODE_1_121586_123649 or NODE_3_13393_11273).
- H2O + GM1 → beta D-Galactose + GM2 in the cytosol. D-Galactosyl-N-acetyl-D-galactosaminyl-(N-acetylneuraminyl)-D- galactosyl-D-glucosylceramide galactohydrolase (EC 3.2.1.23), encoded by NODE_1_370570_367511 and (NODE_1_121586_123649 or NODE_3_13393_11273).
- H2O + GM1 → GM2 + alpha-D-Galactose in the cytosol. D-Galactosyl-N-acetyl-D-galactosaminyl-(N-acetylneuraminyl)-D- galactosyl-D-glucosylceramide galactohydrolase (EC 3.2.1.23), encoded by NODE_1_370570_367511 and (NODE_1_121586_123649 or NODE_3_13393_11273).
- H2O + GA1 → beta D-Galactose + GA2 in the cytosol. Gal-beta1->3GalNAc-beta1->4Gal-beta1->4Glc-beta1->1'Cer galactohydrolase (EC 3.2.1.23), encoded by NODE_1_370570_367511 and (NODE_1_121586_123649 or NODE_3_13393_11273).
- H2O + GA1 → GA2 + alpha-D-Galactose in the cytosol. Gal-beta1->3GalNAc-beta1->4Gal-beta1->4Glc-beta1->1'Cer galactohydrolase (EC 3.2.1.23), encoded by NODE_1_370570_367511 and (NODE_1_121586_123649 or NODE_3_13393_11273).

Genes: NODE_1_370570_367511, NODE_1_121586_123649, NODE_3_13393_11273